One subsystem of output (mishakula-group/BioEMMA_article), a genome-scale metabolic model of an organism or community that the file does not name: 5 reactions and 6 genes.

1. hydrogen-carbonate:L-glutamine amido-ligase (ADP-forming, carbamate-phosphorylating), EC 6.3.5.5, 2.7.2.9
   H2O + 2 ATP + L-Glutamine + H2CO3 => Phosphate + 2 H+ + 2 ADP + L-Glutamate + Carbamoylphosphate  (cytosol)
   Genes: GJPNBCKF_01530 and GJPNBCKF_01531

2. Carbamoyl-phosphate:L-ornithine carbamoyltransferase, EC 2.1.3.3
   Carbamoylphosphate + Ornithine => Phosphate + H+ + Citrulline  (cytosol)
   Genes: GJPNBCKF_02790 or GJPNBCKF_04298

3. L-Citrulline:L-aspartate ligase (AMP-forming), EC 6.3.4.5
   ATP + L-Aspartate + Citrulline => PPi + 2 H+ + AMP + L-Argininosuccinate  (cytosol)
   Genes: GJPNBCKF_01979

4. 2-(Nomega-L-arginino)succinate arginine-lyase (fumarate-forming), EC 4.3.2.1
   L-Argininosuccinate <=> Fumarate + L-Arginine  (cytosol)
   Genes: GJPNBCKF_03260

5. rxn07456, EC 6.3.5.5, 2.7.2.9
   NH3 + 2 ATP + H2CO3 => Phosphate + 2 H+ + 2 ADP + Carbamoylphosphate  (cytosol)
   Genes: GJPNBCKF_01530 and GJPNBCKF_01531

Subsystem: L-arginine biosynthesis IV (archaebacteria)